One subsystem of Path2Models BMID000000141483, a genome-scale metabolic model of Streptococcus pyogenes serotype M12 (strain MGAS2096): 5 reactions and 7 genes.
The model assigns no subsystems; reactions are grouped by the KEGG pathway of their KEGG reaction, so a group may be only a fragment of its pathway. Arrows are two-way because the pipeline did not curate directions.

1. L-Glutamate:ammonia ligase (ADP-forming), EC 6.3.1.2
   H(+) + L-glutamine zwitterion + ADP + phosphate <=> NH4(+) + ATP + L-glutamate  (intracellular)
   Genes: MGAS2096_Spy1622 or MetaCyc_GH2N_1691_MONOMER

2. L-glutamate:NAD+ oxidoreductase (deaminating), EC 1.4.1.2, 1.4.1.3, 1.4.1.4
   H2O + NAD(+) + L-glutamate <=> H(+) + NADH(2-) + NH4(+) + 2-oxoglutarate  (intracellular)

3. Carbon-dioxide:ammonia ligase (ADP-forming,carbamate-phosphorylating), EC 6.3.4.16
   3 H(+) + carbamoyl phosphate(2-) + 2 ADP + phosphate <=> CO(2) + NH4(+) + H2O + 2 ATP  (intracellular)
   Genes: MGAS2096_Spy1289

4. carbonate hydro-lyase (carbon-dioxide-forming), EC 1.6.5.4, 4.2.1.1
   H(+) + bicarbonate <=> CO(2) + H2O  (intracellular)
   Genes: MGAS2096_Spy0214 or MGAS2096_Spy0215 or MetaCyc_GH2N_261_MONOMER or MetaCyc_GH2N_262_MONOMER

5. ATP:carbamate phosphotransferase, EC 2.7.2.2, 6.3.4.16
   ATP + carbamate <=> carbamoyl phosphate(2-) + ADP  (intracellular)
   Genes: MGAS2096_Spy1289

Subsystem: Nitrogen metabolism